Phenylpropanoid biosynthesis in Proteus mirabilis C05028
Subsystem of AGORA2 Proteus mirabilis C05028, a genome-scale metabolic model of Proteus mirabilis C05028, version 2.01. It holds 4 reactions and 2 genes.
Reactions are grouped by the subsystem they have in other AGORA2 strains.

1. Coniferyl aldehyde:NADP oxidoreductase
   Coniferaldehyde + Water + Nicotinamide adenine dinucleotide phosphate ⇌ Ferulate + 2 proton + Nicotinamide adenine dinucleotide phosphate - reduced  (cytoplasm)
   Genes: WP_004242677.1 or D491_RS0105925

2. Coniferyl aldehyde:NAD oxidoreductase
   Coniferaldehyde + Water + Nicotinamide adenine dinucleotide ⇌ Ferulate + 2 proton + Nicotinamide adenine dinucleotide - reduced  (cytoplasm)
   Genes: D491_RS0105925 or WP_004242677.1

3. sinapoyl aldehyde:NADP oxidoreductase
   Water + Nicotinamide adenine dinucleotide phosphate + Sinapaldehyde ⇌ 2 proton + Nicotinamide adenine dinucleotide phosphate - reduced + Sinapate  (cytoplasm)
   Genes: D491_RS0105925 or WP_004242677.1

4. sinapoyl aldehyde:NAD oxidoreductase
   Water + Nicotinamide adenine dinucleotide + Sinapaldehyde ⇌ 2 proton + Nicotinamide adenine dinucleotide - reduced + Sinapate  (cytoplasm)
   Genes: WP_004242677.1 or D491_RS0105925